Cardiolipin Biosynthesis CL(18:0/20:3(11Z,14Z,17Z)/14:0/20:3(11Z,14Z,17Z)) (SMP0651092)

Organism: Rattus norvegicus
Category: Metabolite Pathway / Metabolic
Propagated by homology from SMP0213185

Summary
Cardiolipin (CL) is an important component of the inner mitochondrial membrane where it constitutes about 20% of the total lipid composition. It is essential for the optimal function of numerous enzymes that are involved in mitochondrial energy metabolism (Wikipedia). Cardiolipin biosynthesis occurs mainly in the mitochondria, but there also exists an alternative synthesis route for CDP-diacylglycerol that takes place in the endoplasmic reticulum. This second route may supplement this pathway. All membrane-localized enzymes are coloured dark green in the image. First, dihydroxyacetone phosphate (or glycerone phosphate) from glycolysis is used by the cytosolic enzyme glycerol-3-phosphate dehydrogenase [NAD(+)] to synthesize sn-glycerol 3-phosphate. Second, the mitochondrial outer membrane enzyme glycerol-3-phosphate acyltransferase esterifies an acyl-group to the sn-1 position of sn-glycerol 3-phosphate to form 1-acyl-sn-glycerol 3-phosphate (lysophosphatidic acid or LPA). Third, the enzyme 1-acyl-sn-glycerol-3-phosphate acyltransferase converts LPA into phosphatidic acid (PA or 1,2-diacyl-sn-glycerol 3-phosphate) by esterifying an acyl-group to the sn-2 position of the glycerol backbone. PA is then transferred to the inner mitochondrial membrane to continue cardiolipin synthesis. Fourth, magnesium-dependent phosphatidate cytidylyltransferase catalyzes the conversion of PA into CDP-diacylglycerol. Fifth, CDP-diacylglycerol--glycerol-3-phosphate 3-phosphatidyltransferase synthesizes phosphatidylglycerophosphate (PGP). Sixth, phosphatidylglycerophosphatase and protein-tyrosine phosphatase dephosphorylates PGP to form phosphatidylglycerol (PG). Last, cardiolipin synthase catalyzes the synthesis of cardiolipin by transferring a phosphatidyl group from a second CDP-diacylglycerol to PG. It requires a divalent metal cation cofactor.

References
PMID 15057822, PMID 22673903, PMID 15489334, PMID 15632090